UDP-N-acetylmuramoyl-pentapeptide biosynthesis I (meso-diaminopimelate containing) in an organism or community that the file does not name
Subsystem of output_pathwaytools_HS (PaulineGHG/aucomana), a genome-scale metabolic model of an organism or community that the file does not name. It holds 8 reactions and 9 genes.

reaction | equation | compartment | EC | gene rule | PMID
D-alanine--D-alanine ligase A | 2 D-alanine + ATP => H+ + D-alanyl-D-alanine + phosphate + ADP | cytosol | - | (CP000802_1_0098) or (CP000802_1_0446) | -
UDP-N-acetylmuramoyl-L-alanyl-D-glutamyl-meso-2,6-diaminopimelate ligase | UDP-N-acetyl-α-D-muramoyl-L-alanyl-γ-D-glutamyl-meso-2,6-diaminopimelate + ATP + D-alanyl-D-alanine => H+ + UDP-N-acetyl-α-D-muramoyl-L-alanyl-γ-D-glutamyl-meso-2,6-diaminopimeloyl-D-alanyl-D-alanine + phosphate + ADP | cytosol | - | CP000802_1_0092 | -
glutamate racemase | L-glutamate <=> D-glutamate | cytosol | - | CP000802_1_4201 | -
UDP-N-acetylmuramoylalanine--D-glutamate ligase | UDP-N-acetyl-α-D-muramoyl-L-alanine + ATP + D-glutamate => phosphate + ADP + H+ + UDP-N-acetyl-α-D-muramoyl-L-alanyl-D-glutamate | cytosol | - | CP000802_1_0094 | -
UDP-N-acetylmuramoylalanyl-D-glutamate--2, 6-diaminopimelate ligase | UDP-N-acetyl-α-D-muramoyl-L-alanyl-D-glutamate + ATP + meso-diaminopimelate => UDP-N-acetyl-α-D-muramoyl-L-alanyl-γ-D-glutamyl-meso-2,6-diaminopimelate + phosphate + ADP + H+ | cytosol | - | CP000802_1_0091 | -
UDP-N-acetylglucosamine 1-carboxyvinyltransferase | UDP-N-acetyl-α-D-glucosamine + phosphoenolpyruvate => UDP-N-acetyl-α-D-glucosamine-enolpyruvate + phosphate | cytosol | - | CP000802_1_3384 | -
UDP-N-acetylenolpyruvoylglucosamine reductase | H+ + NADPH + UDP-N-acetyl-α-D-glucosamine-enolpyruvate => NADP+ + UDP-N-acetyl-α-D-muramate | cytosol | - | CP000802_1_4206 | -
UDP-N-acetylmuramate--alanine ligase | L-alanine + ATP + UDP-N-acetyl-α-D-muramate => H+ + UDP-N-acetyl-α-D-muramoyl-L-alanine + phosphate + ADP | cytosol | - | CP000802_1_0097 | -